Citrate cycle (TCA cycle) in Lacticaseibacillus paracasei
Subsystem of Lactobacillus paracasei strain IIA (Tjmoutinho/Lactobacillus), a genome-scale metabolic model of Lacticaseibacillus paracasei. It holds 3 reactions and 2 genes.
The model file names no subsystems; reactions are grouped by the subsystem or pathway that their identifiers have in BiGG, VMH, KEGG or MetaCyc, so a group may be only a fragment of its pathway.

reaction | equation | compartment | EC | gene rule | PMID
rxn00799_c: (S)-malate hydro-lyase (fumarate-forming) | L-Malate ⇌ H2O + Fumarate | cytosol | 4.2.1.2 | 1597__SBML_DOToSBML_DOT__peg_._2488 | -
rxn02376_c: 3-Carboxy-1-hydroxypropyl-ThPP:lipoamde | Lipoamide + 3-Carboxy-1-hydroxypropyl-ThPP ⇌ TPP + S-Succinyldihydrolipoamide | cytosol | 1.2.4.2 | 1597__SBML_DOToSBML_DOT__peg_._1430 | -
rxn00441_c: 2-Oxoglutarate:Thiamin diphosphate 2-oxidoreductase(decarboxylating | 2-Oxoglutarate + TPP + H+ → CO2 + 3-Carboxy-1-hydroxypropyl-ThPP | cytosol | 1.2.4.2 | 1597__SBML_DOToSBML_DOT__peg_._1430 | -

Genes: 1597__SBML_DOToSBML_DOT__peg_._1430, 1597__SBML_DOToSBML_DOT__peg_._2488